One subsystem of Path2Models BMID000000141584, a genome-scale metabolic model of Bacillus thuringiensis subsp. finitimus (strain YBT-020): 3 reactions and 3 genes.
The model assigns no subsystems; reactions are grouped by the KEGG pathway of their KEGG reaction, so a group may be only a fragment of its pathway. Arrows are two-way because the pipeline did not curate directions.

1. L-Valine:2-oxoglutarate aminotransferase, EC 2.6.1.42, 2.6.1.6
   3-methyl-2-oxobutanoate + L-glutamate <-> L-valine zwitterion + 2-oxoglutarate  (intracellular)
   Genes: YBT020_07630 or YBT020_09655 or YBT020_20520

2. L-Isoleucine:2-oxoglutarate aminotransferase, EC 2.6.1.42, 2.6.1.67
   2-oxoglutarate + L-isoleucine zwitterion <-> (S)-3-methyl-2-oxovalerate + L-glutamate  (intracellular)
   Genes: YBT020_07630 or YBT020_09655 or YBT020_20520

3. L-Leucine:2-oxoglutarate aminotransferase, EC 2.6.1.42, 2.6.1.6, 2.6.1.67
   4-methyl-2-oxopentanoate + L-glutamate <-> L-leucine zwitterion + 2-oxoglutarate  (intracellular)
   Genes: YBT020_07630 or YBT020_09655 or YBT020_20520

Subsystem: Glucosinolate biosynthesis